AGORA2 Ruminococcus bicirculans ERR1022485: Pyrimidine synthesis
Organism: Ruminococcus bicirculans ERR1022485
13 reactions and 17 genes.

reaction | equation | compartment | EC | gene rule | PMID
CBPS: Carbamoyl-Phosphate Synthase (Glutamine-Hydrolysing) | 2 ATP + L-glutamine + H2O + Bicarbonate → 2 ADP + Carbamoyl phosphate + L-glutamate + 2 H+ + phosphate | cytosol | 6.3.5.5 | ERR1022485.contigs.RAST.CDS.2693 and ERR1022485.contigs.RAST.CDS.2694 | -
ASPCT: aspartate carbamoyltransferase | L-aspartate + Carbamoyl phosphate → N-Carbamoyl-L-aspartate + H+ + phosphate | cytosol | 2.1.3.2 | ERR1022485.contigs.RAST.CDS.2441 | -
DHORTS: Dihydroorotase | (S)-dihydroorotate + H2O ⇌ N-Carbamoyl-L-aspartate + H+ | cytosol | 3.5.2.3 | ERR1022485.contigs.RAST.CDS.2580 | -
CTPS2: CTP Synthase (Glutamine) | ATP + L-glutamine + H2O + UTP → ADP + CTP + L-glutamate + 2 H+ + phosphate | cytosol | 6.3.4.2 | ERR1022485.contigs.RAST.CDS.2422 | -
DHORD2: dihydoorotic acid dehydrogenase (quinone8) | (S)-dihydroorotate + Ubiquinone-8 → Orotate + Ubiquinol-8 | cytosol | 1.3.5.2 | ERR1022485.contigs.RAST.CDS.2576 and ERR1022485.contigs.RAST.CDS.2577 | -
OROTPT: Orotidine-5-phosphate pyrophosphate phosphoribosyltransferase | Orotate + 5-Phospho-alpha-D-ribose 1-diphosphate → Orotidine 5-phosphate + Diphosphate | cytosol | 2.4.2.10 | ERR1022485.contigs.RAST.CDS.2492 | -
OMPDC: Orotidine-5-Phosphate Decarboxylase | H+ + Orotidine 5-phosphate → CO2 + UMP | cytosol | 4.1.1.23 | ERR1022485.contigs.RAST.CDS.2579 | -
DHORD5: dihydroorotic acid (menaquinone-8) | (S)-dihydroorotate + Menaquinone 8 → Menaquinol 8 + Orotate | cytosol | 1.3.5.2 | ERR1022485.contigs.RAST.CDS.2576 and ERR1022485.contigs.RAST.CDS.2577 | -
TMDK2: thymidine kinase GTPThymidine | GTP + Thymidine → dTMP + GDP + H+ | cytosol | 2.7.1.21 | - | -
URIK1: Uridine Kinase (ATP:Uridine) | ATP + Uridine → ADP + H+ + UMP | cytosol | 2.7.1.213, 2.7.1.48 | ERR1022485.contigs.RAST.CDS.669 | -
URIK2: uridine kinase (GTP:Uridine) | GTP + Uridine → GDP + H+ + UMP | cytosol | 2.7.1.48 | ERR1022485.contigs.RAST.CDS.669 | -
URIK3: uridine kinase (ITP:Uridine) | ITP(3-) + Uridine → H+ + IDP(3-) + UMP | cytosol | 2.7.1.48 | ERR1022485.contigs.RAST.CDS.669 | -
YUMPS: yUMP synthetase | alpha-D-Ribose 5-phosphate + uracil ⇌ H2O + Pseudouridine 5-phosphate | cytosol | 4.2.1.70 | (ERR1022485.contigs.RAST.CDS.2732 and ERR1022485.contigs.RAST.CDS.888) or (unknown gene and ERR1022485.contigs.RAST.CDS.1049 and ERR1022485.contigs.RAST.CDS.1914 and (ERR1022485.contigs.RAST.CDS.2641 or ERR1022485.contigs.RAST.CDS.1235) and ERR1022485.contigs.RAST.CDS.1521 and unknown gene) | -